One subsystem of blankName (QuantitativeBiology/ai-hackathon-humangem), a genome-scale metabolic model of Homo sapiens: 21 reactions and 38 genes.

reaction | equation | compartment | EC | gene rule | PMID
MAR00001 | chylomicron => chylomicron remnant + 77243 TAG-chylomicron pool | extracellular | 3.1.1.34, 3.1.1.23 | MGLL or ABHD12 or SDC1 or ABHD6 or LPL or GPIHBP1 | 3942763, 1279089, 5057882, 8728311, 16200213
triacylglycerol acylhydrolase | H2O + TAG-chylomicron pool => 1,2-diacylglycerol-chylomicron pool + fatty acid-chylomicron pool | extracellular | 3.1.1.34 | LPL | -
1,2-diacyl-sn-glycerol acylhydrolase | 1,2-diacylglycerol-chylomicron pool + H2O => 1-acylglycerol-chylomicron pool + fatty acid-chylomicron pool | extracellular | 3.1.1.3 | PNPLA4 or LIPE or PNPLA3 or LIPG or AADAC or DAGLA or DAGLB or LIPC or CEL or PNLIP or PNPLA2 or LIPF or PNLIPRP1 or PNLIPRP3 or PNLIPRP2 | 11040182, 1379598, 11812220, 15224187
1-acylglycerol acylhydrolase | 1-acylglycerol-chylomicron pool + H2O => glycerol + fatty acid-chylomicron pool | cytosol | 3.1.1.23 | MGLL or ABHD12 or ABHD6 | 2318975, 15272052, 8526865, 889853, 9341166
sn-Glycerol-3-phosphate:(acceptor) 2-oxidoreductase | FAD + sn-glycerol-3-phosphate => DHAP + FADH2 | mitochondria | 1.1.5.3 | GPD2 | 11955283, 2115809, 2923620, 3338458, 340460, 8401296, 8549872, 8579375, 9171333, 9244403, 9559543, 7821823, 8687421, 8163052
1,2-diacyl-sn-glycerol acylhydrolase | 1,2-diacylglycerol-LD-PI pool + H2O => 1-acylglycerol-LD-PI pool + H+ + fatty acid pool | cytosol | 3.1.1.3 | PNPLA4 or LIPE or PNPLA3 or LIPG or AADAC or DAGLA or DAGLB or LIPC or CEL or PNLIP or PNPLA2 or LIPF or PNLIPRP1 or PNLIPRP3 or PNLIPRP2 | 11812220, 15224187
1-acylglycerol acylhydrolase | 1-acylglycerol-LD-PI pool + H2O => glycerol + H+ + fatty acid pool | cytosol | 3.1.1.23 | MGLL or ABHD12 or ABHD6 | 15272052, 8526865, 889853, 9341166
1,2-diacyl-sn-glycerol acylhydrolase | 1,2-diacylglycerol-LD-PC pool + H2O => 1-acylglycerol-LD-PC pool + H+ + fatty acid pool | cytosol | 3.1.1.3 | PNPLA4 or LIPE or PNPLA3 or LIPG or AADAC or DAGLA or DAGLB or LIPC or CEL or PNLIP or PNPLA2 or LIPF or PNLIPRP1 or PNLIPRP3 or PNLIPRP2 | 11812220, 15224187
1-acylglycerol acylhydrolase | 1-acylglycerol-LD-PC pool + H2O => glycerol + H+ + fatty acid pool | cytosol | 3.1.1.23 | MGLL or ABHD12 or ABHD6 | 15272052, 8526865, 889853, 9341166
1,2-diacyl-sn-glycerol acylhydrolase | 1,2-diacylglycerol-LD-PE pool + H2O => 1-acylglycerol-LD-PE pool + H+ + fatty acid pool | cytosol | 3.1.1.3 | PNPLA4 or LIPE or PNPLA3 or LIPG or AADAC or DAGLA or DAGLB or LIPC or CEL or PNLIP or PNPLA2 or LIPF or PNLIPRP1 or PNLIPRP3 or PNLIPRP2 | 11812220, 15224187
1-acylglycerol acylhydrolase | 1-acylglycerol-LD-PE pool + H2O => glycerol + H+ + fatty acid pool | cytosol | 3.1.1.23 | MGLL or ABHD12 or ABHD6 | 15272052, 8526865, 889853, 9341166
1,2-diacyl-sn-glycerol acylhydrolase | 1,2-diacylglycerol-LD-PS pool + H2O => 1-acylglycerol-LD-PS pool + H+ + fatty acid pool | cytosol | 3.1.1.3 | PNPLA4 or LIPE or PNPLA3 or LIPG or AADAC or DAGLA or DAGLB or LIPC or CEL or PNLIP or PNPLA2 or LIPF or PNLIPRP1 or PNLIPRP3 or PNLIPRP2 | 11812220, 15224187
1-acylglycerol acylhydrolase | 1-acylglycerol-LD-PS pool + H2O => glycerol + H+ + fatty acid pool | cytosol | 3.1.1.23 | MGLL or ABHD12 or ABHD6 | 15272052, 8526865, 889853, 9341166
1,2-diacyl-sn-glycerol acylhydrolase | 1,2-diacylglycerol-LD-SM pool + H2O => 1-acylglycerol-LD-SM pool + H+ + fatty acid pool | cytosol | 3.1.1.3 | PNPLA4 or LIPE or PNPLA3 or LIPG or AADAC or DAGLA or DAGLB or LIPC or CEL or PNLIP or PNPLA2 or LIPF or PNLIPRP1 or PNLIPRP3 or PNLIPRP2 | 11812220, 15224187
1-acylglycerol acylhydrolase | 1-acylglycerol-LD-SM pool + H2O => glycerol + H+ + fatty acid pool | cytosol | 3.1.1.23 | MGLL or ABHD12 or ABHD6 | 15272052, 8526865, 889853, 9341166
Acyl-CoA:glycerone-phosphate O-acyltransferase | DHAP + acyl-CoA pool => acylglycerone-phosphate + CoA | cytosol | 2.3.1.42 | GNPAT | -
ATP:1,2-diacylglycerol 3-phosphotransferase | 1,2-diacylglycerol-LD-TAG pool + ATP => ADP + H+ + phosphatidate-LD-TAG pool | cytosol | 2.7.1.107 | DGKG or DGKA or DGKD or DGKH or DGKB or DGKQ or DGKZ or DGKE or DGKI or DGKK | -
acyl-CoA:1,2-diacyl-sn-glycerol O-acyltransferase | 1,2-diacylglycerol-LD-TAG pool + acyl-CoA pool => CoA + TAG-LD pool | cytosol | 2.3.1.20, 2.3.1.22 | DGAT2 or MOGAT3 or MOGAT1 or MOGAT2 or DGAT1 | 9789033
triacylglycerol acylhydrolase | H2O + TAG-LD pool => 1,2-diacylglycerol-LD-TAG pool + H+ + fatty acid pool | cytosol | 3.1.1.3 | PNPLA4 or LIPE or PNPLA3 or LIPG or AADAC or DAGLA or DAGLB or LIPC or CEL or PNLIP or PNPLA2 or LIPF or PNLIPRP1 or PNLIPRP3 or PNLIPRP2 | 11812220, 15224187
1,2-diacyl-sn-glycerol acylhydrolase | 1,2-diacylglycerol-LD-TAG pool + H2O => 1-acylglycerol-LD-TG1 pool + H+ + fatty acid pool | cytosol | 3.1.1.3 | PNPLA4 or LIPE or PNPLA3 or LIPG or AADAC or DAGLA or DAGLB or LIPC or CEL or PNLIP or PNPLA2 or LIPF or PNLIPRP1 or PNLIPRP3 or PNLIPRP2 | 11812220, 15224187
1-acylglycerol acylhydrolase | 1-acylglycerol-LD-TG1 pool + H2O => glycerol + H+ + fatty acid pool | cytosol | 3.1.1.23 | MGLL or ABHD12 or ABHD6 | 15272052, 8526865, 889853, 9341166

Subsystem: Acylglycerides metabolism